One subsystem of Psychrobacter_sp__S40_bc35__testmultiplegenomes_RAST_fbamodel_SEED_model (TheMEMOLab/SalmonMicrobialGenomeAtlas_SMGA), a genome-scale metabolic model of Psychrobacter sp.: 4 reactions and 3 genes.
The model file names no subsystems; reactions are grouped by the subsystem or pathway that their identifiers have in BiGG, VMH, KEGG or MetaCyc, so a group may be only a fragment of its pathway.

1. 5 demethylubiquinone 8 methyltransferase, EC 2.1.1.64
   S-Adenosyl-L-methionine + 2-Octaprenyl-3-methyl-5-hydroxy-6-methoxy-1,4-benzoquinol <=> S-Adenosyl-homocysteine + H+ + Ubiquinol-8  (cytosol_0)
   Genes: Psychrobacter_sp._S40_bc35__testmultiplegenomes.RAST.CDS.1172

2. 2-Octaprenyl-6-methoxy-benzoquinol methylase, EC 2.1.1.201
   S-Adenosyl-L-methionine + 2-Octaprenyl-6-methoxy-1,4-benzoquinol <=> S-Adenosyl-homocysteine + H+ + 2-Octaprenyl3-methyl-6-methoxy- 1,4-benzoquinol  (cytosol_0)
   Genes: Psychrobacter_sp._S40_bc35__testmultiplegenomes.RAST.CDS.2017

3. GTP 7,8-8,9-dihydrolase, EC 3.5.4.16
   H2O + GTP => Formate + H+ + 7,8-Dihydroneopterin 3'-triphosphate  (cytosol_0)
   Genes: Psychrobacter_sp._S40_bc35__testmultiplegenomes.RAST.CDS.2468

4. 1,4-dihydroxy-2-naphthoate octaprenyltransferase, EC 2.5.1.74
   1-4-Dihydroxy-2-naphthoate + Farnesylfarnesylgeraniol => 2-Demethylmenaquinol 8 + PPi + CO2  (cytosol_0)
   Genes: unknown gene

Genes: Psychrobacter_sp._S40_bc35__testmultiplegenomes.RAST.CDS.1172, Psychrobacter_sp._S40_bc35__testmultiplegenomes.RAST.CDS.2468, Psychrobacter_sp._S40_bc35__testmultiplegenomes.RAST.CDS.2017

Subsystem: superpathway of chorismate metabolism